158879.11 (emmamglass/PATHGENN): Tyrosine metabolism
Organism: Staphylococcus aureus subsp. aureus N315
3 reactions and 6 genes.
The model file names no subsystems; reactions are grouped by the subsystem or pathway that their identifiers have in BiGG, VMH, KEGG or MetaCyc, so a group may be only a fragment of its pathway.
Gene identifiers with a prefix, such as sau:SA0562, appear to be sequence matches in KEGG and can belong to other species.

1. 3,4-Dihydroxyphenylglycolaldehyde Reductase (rxn38318_c), EC 1.1.1.1
   3,4-Dihydroxymandelaldehyde + NADH + H+ <-> 3,4-Dihydroxyphenylethyleneglycol + NAD  (cytosol)
   Genes: sau:SA0562 or ene:ENT_01630 or reh:H16_B1699 or sau:SA0143

2. 3-Fumarylpyruvate Fumarylhydrolase (rxn00801_c), EC 3.7.1.-, 3.7.1.20, 3.7.1.5
   3-Fumarylpyruvate + H2O -> Pyruvate + H+ + Fumarate  (cytosol)
   Genes: gsr:GS3922_09205

3. rxn01203 (rxn01203_c), EC 4.1.2.-
   4-Oxobutanoate + Pyruvate <-> 2,4-Dihydroxyhept-2-enedioate  (cytosol)
   Genes: pol:Bpro_4781